One subsystem of EintestinalisATCC50506 (maureencarey/paradigm), a genome-scale metabolic model of an organism or community that the file does not name: 7 reactions and 1 gene.
The model file names no subsystems; reactions are grouped by the subsystem or pathway that their identifiers have in BiGG, VMH, KEGG or MetaCyc, so a group may be only a fragment of its pathway.

reaction | equation | compartment | EC | gene rule | PMID
Phosphatidylserine transport via ABC system (n-C14:0, periplasm) | ATP [cytosol] + H2O [cytosol] + Phosphatidylserine (ditetradecanoyl, n-C14:0) [cytosol] => ADP [cytosol] + H+ [cytosol] + Phosphate [cytosol] + Phosphatidylserine (ditetradecanoyl, n-C14:0) [periplasm] | several | - | Eint_111080-t26_1-p1 | -
Phosphatidylserine transport via ABC system (n-C18:0, periplasm) | ATP [cytosol] + H2O [cytosol] + Phosphatidylserine (dioctadecanoyl, n-C18:0) [cytosol] => ADP [cytosol] + H+ [cytosol] + Phosphate [cytosol] + Phosphatidylserine (dioctadecanoyl, n-C18:0) [periplasm] | several | - | Eint_111080-t26_1-p1 | -
Phosphatidylserine transport via ABC system (n-C14:1, periplasm) | ATP [cytosol] + H2O [cytosol] + Phosphatidylserine (ditetradec-7-enoyl, n-C14:1) [cytosol] => ADP [cytosol] + H+ [cytosol] + Phosphate [cytosol] + Phosphatidylserine (ditetradec-7-enoyl, n-C14:1) [periplasm] | several | - | Eint_111080-t26_1-p1 | -
Phosphatidylserine transport via ABC system (n-C16:1, periplasm) | ATP [cytosol] + H2O [cytosol] + Phosphatidylserine (dihexadec-9-enoyl, n-C16:1) [cytosol] => ADP [cytosol] + H+ [cytosol] + Phosphate [cytosol] + Phosphatidylserine (dihexadec-9-enoyl, n-C16:1) [periplasm] | several | - | Eint_111080-t26_1-p1 | -
Phosphatidylserine transport via ABC system (n-C12:0, periplasm) | ATP [cytosol] + H2O [cytosol] + Phosphatidylserine (didodecanoyl, n-C12:0) [cytosol] => ADP [cytosol] + H+ [cytosol] + Phosphate [cytosol] + Phosphatidylserine (didodecanoyl, n-C12:0) [periplasm] | several | - | Eint_111080-t26_1-p1 | -
Phosphatidylserine transport via ABC system (n-C16:0, periplasm) | ATP [cytosol] + H2O [cytosol] + Phosphatidylserine (dihexadecanoyl, n-C16:0) [cytosol] => ADP [cytosol] + H+ [cytosol] + Phosphate [cytosol] + Phosphatidylserine (dihexadecanoyl, n-C16:0) [periplasm] | several | - | Eint_111080-t26_1-p1 | -
Phosphatidylserine transport via ABC system (n-C18:1, periplasm) | ATP [cytosol] + H2O [cytosol] + Phosphatidylserine (dioctadec-11-enoyl, n-C18:1) [cytosol] => ADP [cytosol] + H+ [cytosol] + Phosphate [cytosol] + Phosphatidylserine (dioctadec-11-enoyl, n-C18:1) [periplasm] | several | - | Eint_111080-t26_1-p1 | -

Subsystem: Transport, Inner Membrane